Cardiolipin Biosynthesis CL(i-13:0/i-15:0/i-16:0/i-13:0) (SMP0058050, PW058975)

Organism: Homo sapiens
Category: Disease

Description
Cardiolipin (CL) is an important component of the inner mitochondrial membrane where it constitutes about 20% of the total lipid composition. It is essential for the optimal function of numerous enzymes that are involved in mitochondrial energy metabolism. (Wikipedia) Cardiolipin biosynthesis occurs mainly in the mitochondria, but there also exists an alternative synthesis route for CDP-diacylglycerol that takes place in the endoplasmic reticulum. This second route may supplement this pathway. All membrane-localized enzymes are coloured dark green in the image. First, dihydroxyacetone phosphate (or glycerone phosphate) from glycolysis is used by the cytosolic enzyme glycerol-3-phosphate dehydrogenase [NAD(+)] to synthesize sn-glycerol 3-phosphate. Second, the mitochondrial outer membrane enzyme glycerol-3-phosphate acyltransferase esterifies an acyl-group to the sn-1 position of sn-glycerol 3-phosphate to form 1-acyl-sn-glycerol 3-phosphate (lysophosphatidic acid or LPA). Third, the enzyme 1-acyl-sn-glycerol-3-phosphate acyltransferase converts LPA into phosphatidic acid (PA or 1,2-diacyl-sn-glycerol 3-phosphate) by esterifying an acyl-group to the sn-2 position of the glycerol backbone. PA is then transferred to the inner mitochondrial membrane to continue cardiolipin synthesis. Fourth, magnesium-dependent phosphatidate cytidylyltransferase catalyzes the conversion of PA into CDP-diacylglycerol. Fifth, CDP-diacylglycerol--glycerol-3-phosphate 3-phosphatidyltransferase synthesizes phosphatidylglycerophosphate (PGP). Sixth, phosphatidylglycerophosphatase and protein-tyrosine phosphatase dephosphorylates PGP to form phosphatidylglycerol (PG). Last, cardiolipin synthase catalyzes the synthesis of cardiolipin by transferring a phosphatidyl group from a second CDP-diacylglycerol to PG. It requires a divalent metal cation cofactor. Newly synthesized cardiolipins undergo remodeling, a process carried out by the enzyme tafazzin. A mutated tafazzin gene disrupts this post-synthetic remodeling and causes Barth syndrome (BTHS), an X-linked human disease (PMID: 16973164). BTHS patients seem to lack acyl specificity and consequently, many potential cardiolipin species can exist (PMID: 16226238).

Proteins
Phosphatidate cytidylyltransferase 2 (CDS2, O95674); Cardiolipin synthase (CRLS1, Q9UJA2); CDP-diacylglycerol--glycerol-3-phosphate 3-phosphatidyltransferase, mitochondrial (PGS1, Q32NB8); Glycerol-3-phosphate acyltransferase 1, mitochondrial (GPAM, Q9HCL2); Glycerol-3-phosphate dehydrogenase [NAD(+)], cytoplasmic (GPD1, P21695); Phosphatidylglycerophosphatase and protein-tyrosine phosphatase 1 (PTPMT1, Q8WUK0); 1-acyl-sn-glycerol-3-phosphate acyltransferase epsilon (AGPAT5, Q9NUQ2)

Metabolites
CDP-DG(i-13:0/i-15:0); CDP-DG(i-16:0/i-13:0); CL(i-13:0/i-15:0/i-16:0/i-13:0); Coenzyme A; Cytidine monophosphate; Cytidine triphosphate; Dihydroxyacetone phosphate; Glycerol 3-phosphate; Hydrogen Ion; Isopentadecanoyl-CoA; Isotridecanoyl-CoA; LPA(i-13:0/0:0); NAD; NADH; PA(i-13:0/i-15:0); PG(i-13:0/i-15:0); PGP(i-13:0/i-15:0); Phosphate; Pyrophosphate; Water

Reactions
1. NADH + Dihydroxyacetone phosphate + Hydrogen Ion => NAD + Glycerol 3-phosphate; catalysed by Glycerol-3-phosphate dehydrogenase [NAD(+)], cytoplasmic (GPD1)
2. Isotridecanoyl-CoA + Glycerol 3-phosphate => Coenzyme A + LPA(i-13:0/0:0); catalysed by Glycerol-3-phosphate acyltransferase 1, mitochondrial (GPAM)
3. LPA(i-13:0/0:0) + Isopentadecanoyl-CoA => Coenzyme A + PA(i-13:0/i-15:0); catalysed by 1-acyl-sn-glycerol-3-phosphate acyltransferase epsilon (AGPAT5)
4. PA(i-13:0/i-15:0) + Cytidine triphosphate => CDP-DG(i-13:0/i-15:0) + Pyrophosphate; catalysed by Phosphatidate cytidylyltransferase 2 (CDS2); EC 2.7.7.41
5. CDP-DG(i-13:0/i-15:0) + Glycerol 3-phosphate => Cytidine monophosphate + PGP(i-13:0/i-15:0); catalysed by CDP-diacylglycerol--glycerol-3-phosphate 3-phosphatidyltransferase, mitochondrial (PGS1); EC 2.7.8.5
6. Water + PGP(i-13:0/i-15:0) => PG(i-13:0/i-15:0) + Phosphate; catalysed by Phosphatidylglycerophosphatase and protein-tyrosine phosphatase 1 (PTPMT1)
7. PG(i-13:0/i-15:0) + CDP-DG(i-16:0/i-13:0) => Cytidine monophosphate + CL(i-13:0/i-15:0/i-16:0/i-13:0); catalysed by Cardiolipin synthase (CRLS1)

Linked pathways
Glycolysis via Dihydroxyacetone phosphate

References
PMID 16678169, PMID 21173190, PMID 22409430, PMID 18238778, PMID 16460752, PMID 24549054, PMID 7772607, PMID 14702039, PMID 17974005